1357994.3 (emmamglass/PATHGENN): Folate biosynthesis
Organism: Campylobacter jejuni subsp. jejuni 00-2425
16 reactions and 16 genes.
The model file names no subsystems; reactions are grouped by the subsystem or pathway that their identifiers have in BiGG, VMH, KEGG or MetaCyc, so a group may be only a fragment of its pathway.
Identifiers like wsu:WS2117 are KEGG genes, often of other species, which seem to stand in for this genome's matching genes.

- H2O + GTP => Formamidopyrimidine nucleoside triphosphate + H+ in the cytosol. Gtp 8,9-Hydrolase (EC 3.5.4.16), encoded by wsu:WS2117 or cje:Cj0194 or cje:Cj0705.
- H2O + Formamidopyrimidine nucleoside triphosphate <=> 2,5-Diaminopyrimidine nucleoside triphosphate + Formate + H+ in the cytosol. Formamidopyrimidine Nucleoside Triphosphate Amidohydrolase (EC 3.5.4.16), encoded by wsu:WS2117 or cje:Cj0194 or cje:Cj0705.
- 2,5-Diaminopyrimidine nucleoside triphosphate <=> 2,5-Diamino-6-(5'-triphosphoryl-3',4'-trihydroxy-2'-oxopentyl)- amino-4-oxopyrimidine in the cytosol. 2,5-Diaminopyrimidine Nucleoside Triphosphate Mutase (EC 3.5.4.16), encoded by wsu:WS2117 or cje:Cj0194 or cje:Cj0705.
- 2,5-Diamino-6-(5'-triphosphoryl-3',4'-trihydroxy-2'-oxopentyl)- amino-4-oxopyrimidine => 7,8-Dihydroneopterin 3'-triphosphate + H2O in the cytosol. 2-Amino-4-Hydroxy-6-(Erythro-1,2,3-Trihydroxypropyl) Dihydropteridine Triphosphate Hydrolase (EC 3.5.4.16), encoded by wsu:WS2117 or cje:Cj0194 or cje:Cj0705.
- 3 H2O + 7,8-Dihydroneopterin 3'-triphosphate => Dihydroneopterin + 3 Phosphate + 2 H+ in the cytosol. 2-Amino-4-Hydroxy-6-(Erythro-1,2,3-Trihydroxypropyl) Dihydropteridine Triphosphate Phosphohydrolase (Alkaline Optimum) (EC 3.1.3.1), encoded by llm:llmg_1854.
- Dihydroneopterin <=> Glycolaldehyde + 6-hydroxymethyl dihydropterin in the cytosol. Dihydroneopterin Aldolase (EC 4.1.2.25), encoded by cje:Cj0356c.
- 6-hydroxymethyl dihydropterin + ATP <=> 2-Amino-4-hydroxy-6-hydroxymethyl-7-8-dihydropteridinediphosphate + AMP + 2 H+ in the cytosol. 2-amino-4-hydroxy-6-hydroxymethyldihydropteridine diphosphokinase (EC 2.7.6.3), encoded by mfv:Mfer_0488 or nmr:Nmar_1571 or cje:Cj0065c.
- ABEE + 2-Amino-4-hydroxy-6-hydroxymethyl-7-8-dihydropteridinediphosphate => PPi + Dihydropteroate in the cytosol. (2-amino-4-hydroxy-7,8-dihydropteridin-6-yl)methyl-diphosphate:4-aminobenzoate 2-amino-4-hydroxydihydropteridine-6-methenyltransferase (EC 2.5.1.15), encoded by cje:Cj0585.
- Dihydropteroate + ATP + L-Glutamate => Dihydrofolate + ADP + Phosphate + H+ in the cytosol. 7,8-dihydrofolate synthetase (EC 6.3.2.12, 6.3.2.17), encoded by cjej:N564_01055.
- ABEE + 6-hydroxymethyl dihydropterin <=> H2O + Dihydropteroate in the cytosol. 2-Amino-4-hydroxy-6-hydroxymethyl-7,8-dihydropteridine:4- (EC 2.5.1.15), encoded by cje:Cj0585.
- 7,8-Dihydroneopterin 3'-triphosphate <=> Triphosphate + 6-Pyruvoyltetrahydropterin in the cytosol. 2-Amino-4-Hydroxy-6-(Erythro-1,2,3-Trihydroxypropyl) Dihydropteridine Triphosphate Lyase (EC 4.2.3.12), encoded by cje:Cj0159c.
- H2O + 7,8-Dihydroneopterin 3'-triphosphate <=> 2-amino-4-oxo-3,4,5,6,7,8-hexahydropteridine-6-carboxylate + H+ + Acetaldehyde + Triphosphate in the cytosol. 7,8-Dihydroneopterin 3'-Triphosphate Acetaldehyde-Lyase (6-Carboxy-5,6,7,8-Tetrahydropterin And Triphosphate-Forming) (EC 4.1.2.50), encoded by cje:Cj0159c.
- Chorismate + L-Glutamine <=> ADC + L-Glutamate in the cytosol. Aminodeoxychorismate Synthase (EC 2.6.1.85), encoded by cji:CJSA_0815 or cji:CJSA_0816.
- ADC => ABEE + Pyruvate + H+ in the cytosol. Aminodeoxychorismate Lyase (EC 4.1.3.38), encoded by cji:CJSA_0816.
- H2O + GTP => 8-amino-2,12,12-trihydroxy-4,4a,5a,6,9,10,11,11a,12,12a-decahydro-[1,3,2]dioxaphosphinino[4',5':5,6]pyrano[3,2-g]pteridine 2-oxide + PPi + H+ in the cytosol. Molybdenum Cofactor Biosynthesis Protein 1 (EC 4.1.99.18), encoded by bcon:NL30_14005 or cjn:ICDCCJ07001_158.
- 2-amino-4-oxo-4,7-dihydro-3H-pyrrolo[2,3-d]pyrimidine-5-carboxylate + ATP + NH3 => 7-Cyano-7-deazaguanine + H2O + ADP + Phosphate + H+ in the cytosol. 7-carboxy-7-carbaguanine:ammonia ligase (ADP-forming) (EC 6.3.4.20), encoded by cjp:A911_00075.